Phenylalanine, tyrosine and tryptophan biosynthesis - Proteus sp. NMG38-2
KEGG pathway pron00400
Organism: Proteus sp. NMG38-2 (Prokaryotes > Bacteria > Enterobacteria > Proteus)
Projected from a reference pathway through KEGG orthologs, so not all of it need apply to this organism.
Only part of this genome's gene assignments is listed here.
Class: Metabolism > Amino acid metabolism

## Shikimate pathway, phosphoenolpyruvate + erythrose-4P => chorismate (module M00022, complete in this genome)
1. Phosphoenolpyruvate + D-Erythrose 4-phosphate => 2-Dehydro-3-deoxy-D-arabino-heptonate 7-phosphate. Phosphoenolpyruvate + D-Erythrose 4-phosphate + H2O <=> 2-Dehydro-3-deoxy-D-arabino-heptonate 7-phosphate + Orthophosphate (R01826, EC 2.5.1.54). Catalysed by 3-deoxy-7-phosphoheptulonate synthase: LG402_08595.
2. 2-Dehydro-3-deoxy-D-arabino-heptonate 7-phosphate => 3-Dehydroquinate. 2-Dehydro-3-deoxy-D-arabino-heptonate 7-phosphate <=> 3-Dehydroquinate + Orthophosphate (R03083, EC 4.2.3.4). Catalysed by 3-dehydroquinate synthase: aroB (LG402_20135).
3. 3-Dehydroquinate <=> 3-Dehydroshikimate. 3-Dehydroquinate <=> 3-Dehydroshikimate + H2O (R03084, EC 4.2.1.10). Catalysed by 3-dehydroquinate dehydratase II: aroQ (LG402_02645).
4. 3-Dehydroshikimate <=> Shikimate. Shikimate + NADP+ <=> 3-Dehydroshikimate + NADPH + H+ (R02413, EC 1.1.1.25). Catalysed by shikimate dehydrogenase: aroE (LG402_00840).
5. Shikimate => Shikimate 3-phosphate. ATP + Shikimate <=> ADP + Shikimate 3-phosphate (R02412, EC 2.7.1.71). Catalysed by shikimate kinase: aroL (LG402_04920), aroK (LG402_20130).
6. Shikimate 3-phosphate <=> 5-O-(1-Carboxyvinyl)-3-phosphoshikimate. Phosphoenolpyruvate + Shikimate 3-phosphate <=> Orthophosphate + 5-O-(1-Carboxyvinyl)-3-phosphoshikimate (R03460, EC 2.5.1.19). Catalysed by 3-phosphoshikimate 1-carboxyvinyltransferase: aroA (LG402_06595).
7. 5-O-(1-Carboxyvinyl)-3-phosphoshikimate => Chorismate. 5-O-(1-Carboxyvinyl)-3-phosphoshikimate <=> Chorismate + Orthophosphate (R01714, EC 4.2.3.5). Catalysed by chorismate synthase: aroC (LG402_13480).

## Phenylalanine biosynthesis, chorismate => phenylpyruvate => phenylalanine (module M00024, complete in this genome)
1. Chorismate <=> Prephenate (R01715, EC 5.4.99.5). Catalysed by chorismate mutase / prephenate dehydratase: pheA (LG402_05055); chorismate mutase / prephenate dehydrogenase: tyrA (LG402_05040).
2. Prephenate => Phenylpyruvate. Prephenate <=> Phenylpyruvate + H2O + CO2 (R01373, EC 4.2.1.51). Catalysed by chorismate mutase / prephenate dehydratase: pheA.
3. Phenylpyruvate <=> L-Phenylalanine. Reaction R00694.

## Further reactions
Indoleglycerol phosphate <=> L-Tryptophan. L-Serine + Indoleglycerol phosphate <=> L-Tryptophan + D-Glyceraldehyde 3-phosphate + H2O (R02722, EC 4.2.1.20). Catalysed by tryptophan synthase alpha chain: trpA (LG402_09040).
Prephenate <=> 3-(4-Hydroxyphenyl)pyruvate. Prephenate + NAD+ <=> 3-(4-Hydroxyphenyl)pyruvate + CO2 + NADH + H+ (R01728, EC 1.3.1.12). Catalysed by chorismate mutase / prephenate dehydrogenase: tyrA.
L-Arogenate => L-Phenylalanine. L-Arogenate <=> L-Phenylalanine + H2O + CO2 (R00691, EC 4.2.1.51). Catalysed by chorismate mutase / prephenate dehydratase: pheA.
Indoleglycerol phosphate <=> Indole. Indoleglycerol phosphate <=> Indole + D-Glyceraldehyde 3-phosphate (R02340, EC 4.2.1.20). Catalysed by tryptophan synthase alpha chain: trpA.
Indole => L-Tryptophan. L-Serine + Indole <=> L-Tryptophan + H2O (R00674, EC 4.2.1.20). Catalysed by tryptophan synthase alpha chain: trpA.

## Modules complete in this genome
Shikimate pathway, phosphoenolpyruvate + erythrose-4P => chorismate (M00022)
Phenylalanine biosynthesis, chorismate => phenylpyruvate => phenylalanine (M00024)
Tyrosine biosynthesis, chorismate => HPP => tyrosine (M00025)
